Propanoate metabolism in Pseudoalteromonas luteoviolacea
Subsystem of KBase model GCF_001750165.1, a genome-scale metabolic model of Pseudoalteromonas luteoviolacea. It holds 10 reactions and 9 genes.
The model file names no subsystems; reactions are grouped by the subsystem or pathway that their identifiers have in BiGG, VMH, KEGG or MetaCyc, so a group may be only a fragment of its pathway.

1. 2-Methyl-3-oxopropanoate:NAD+ oxidoreductase (CoA-propanoylating) (rxn00671_c0), EC 1.2.1.27
   NAD + CoA + 3-Oxo-2-methylpropanoate <-> NADH + CO2 + Propionyl-CoA  (cytosol)
   Genes: S4054249_RS13890
   KEGG R00922

2. propanoyl-CoA:oxaloacetate C-propanoyltransferase (thioester-hydrolysing, 1-carboxyethyl-forming) (rxn00679_c0), EC 2.3.3.5, 4.1.3.31
   H2O + Oxaloacetate + Propionyl-CoA -> CoA + H+ + 2-Methylcitrate  (cytosol)
   Genes: S4054249_RS24630
   KEGG R00931

3. 2-Hydroxybutane-1,2,3-tricarboxylate hydro-lyase (rxn03060_c0), EC 4.2.1.79
   2-Methylcitrate <-> H2O + cis-2-Methylaconitate  (cytosol)
   Genes: S4054249_RS08165 or S4054249_RS24635
   KEGG R04424

4. propanoyl-CoA:phosphate propanoyltransferase (rxn00670_c0), EC 2.3.1.-, 2.3.1.222, 2.3.1.8
   Phosphate + Propionyl-CoA <-> CoA + Propionyl phosphate  (cytosol)
   Genes: S4054249_RS12150
   KEGG R00921

5. ATP:propanoate phosphotransferase (rxn00985_c0), EC 2.7.2.1, 2.7.2.15
   ATP + Propionate <-> ADP + Propionyl phosphate  (cytosol)
   Genes: S4054249_RS12145
   KEGG R01353

6. Propanoate:CoA ligase (ADP-forming) (rxn00669_c0), EC 6.2.1.13
   ATP + CoA + Propionate <-> ADP + Phosphate + Propionyl-CoA  (cytosol)
   Genes: S4054249_RS03705
   KEGG R00920

7. (2S,3R)-3-hydroxybutane-1,2,3-tricarboxylate pyruvate-lyase (succinate-forming) (rxn00289_c0), EC 4.1.3.30
   Methylisocitrate <-> Pyruvate + Succinate  (cytosol)
   Genes: S4054249_RS24625
   KEGG R00409

8. glycerone-phosphate phosphate-lyase (methylglyoxal-forming) (rxn00748_c0), EC 4.2.3.3
   Glycerone-phosphate -> Phosphate + 2-Oxopropanal  (cytosol)
   Genes: S4054249_RS05835
   KEGG R01016

9. ATP:propanoate adenylyltransferase (rxn00986_c0), EC 6.2.1.1, 6.2.1.17
   PPi + Propionyladenylate -> ATP + Propionate  (cytosol)
   Genes: S4054249_RS03705
   KEGG R01354

10. Propionyladenylate:CoA propionyltransferase (rxn00675_c0), EC 6.2.1.1, 6.2.1.17
   CoA + Propionyladenylate -> AMP + H+ + Propionyl-CoA  (cytosol)
   Genes: S4054249_RS03705
   KEGG R00926